# Tyrosine metabolism - Streptococcus mutans LJ23 (serotype k)
KEGG pathway smj00350
Organism: Streptococcus mutans LJ23 (serotype k) (Prokaryotes > Bacteria > Bacilli > Streptococcus)
Projected from a reference pathway through KEGG orthologs, so not all of it need apply to this organism.
Class: Metabolism > Amino acid metabolism

## Reactions
  L-Tyrosine <=> 3-(4-Hydroxyphenyl)pyruvate. L-Tyrosine + 2-Oxoglutarate <=> 3-(4-Hydroxyphenyl)pyruvate + L-Glutamate (R00734, EC 2.6.1.9). Catalysed by histidinol-phosphate aminotransferase: hisC (SMULJ23_0778).
  Succinate semialdehyde => Succinate. Succinate semialdehyde + NAD+ + H2O <=> Succinate + NADH + H+ (R00713, EC 1.2.1.16). Catalysed by succinate-semialdehyde dehydrogenase / glutarate-semialdehyde dehydrogenase: gabD (SMULJ23_1887).
  Succinate semialdehyde => Succinate. Succinate semialdehyde + NADP+ + H2O <=> Succinate + NADPH + H+ (R00714, EC 1.2.1.16, 1.2.1.79). Catalysed by succinate-semialdehyde dehydrogenase / glutarate-semialdehyde dehydrogenase: gabD.
  3,4-Dihydroxyphenylethyleneglycol <=> 3,4-Dihydroxymandelaldehyde. 3,4-Dihydroxyphenylethyleneglycol + NAD+ <=> 3,4-Dihydroxymandelaldehyde + NADH + H+ (R04880, EC 1.1.1.1). Catalysed by S-(hydroxymethyl)glutathione dehydrogenase / alcohol dehydrogenase: adh1 (SMULJ23_0099); acetaldehyde dehydrogenase / alcohol dehydrogenase: adhE (SMULJ23_0123).
